Styrene degradation - Bacillus mycoides ATCC 6462
KEGG pathway bmyo00643
Organism: Bacillus mycoides ATCC 6462 (Prokaryotes > Bacteria > Bacilli > Bacillus)
Genes are placed on KEGG's reference pathway by orthology. The organism may not use every step.
Class: Metabolism > Xenobiotics biodegradation and metabolism

## Reactions
- Homogentisate => 4-Maleylacetoacetate. Homogentisate + Oxygen <=> 4-Maleylacetoacetate (R02519, EC 1.13.11.5). Catalysed by homogentisate 1,2-dioxygenase: BG05_246.
- Acrylamide => Acrylic acid. Acrylic acid + Ammonia <=> Acrylamide + H2O (R05551, EC 3.5.1.4). Catalysed by amidase: BG05_3289, BG05_3920, BG05_4064.
- 3-Vinylcatechol => 2-Hydroxy-6-oxoocta-2,4,7-trienoate. 3-Vinylcatechol + Oxygen <=> 2-Hydroxy-6-oxoocta-2,4,7-trienoate (R05404, EC 1.13.11.2). Catalysed by catechol 2,3-dioxygenase: BG05_1666, catE (BG05_2481).
- 2-Phenylacetamide => Phenylacetic acid. 2-Phenylacetamide + H2O <=> Phenylacetic acid + Ammonia (R02540, EC 3.5.1.4). Catalysed by amidase: BG05_3289, BG05_3920, BG05_4064.
